# Cardiolipin Biosynthesis CL(16:0/20:3(5Z,8Z,11Z)/20:3(8Z,11Z,14Z)/20:5(5Z,8Z,11Z,14Z,17Z)) (SMP0083891, PW084909)

Organism: Caenorhabditis elegans
Category: Metabolic

## Reactions
1. NADH + Dihydroxyacetone phosphate + Hydrogen Ion => NAD + Glycerol 3-phosphate; enzyme: Glycerol-3-phosphate dehydrogenase [NAD(+)], cytoplasmic (gpdh-2)
2. Palmityl-CoA + Glycerol 3-phosphate => Coenzyme A + LPA(16:0/0:0); enzyme: Probable glycerol-3-phosphate acyltransferase, mitochondrial (acl-6)
3. LPA(16:0/0:0) + Meadoyl-CoA => Coenzyme A + PA(16:0/20:3(5Z,8Z,11Z)); enzyme: Putative 1-acyl-sn-glycerol-3-phosphate acyltransferase acl-1 (acl-1)
4. Transport: PA(16:0/20:3(5Z,8Z,11Z)) [Mitochondrial Outer Membrane] => PA(16:0/20:3(5Z,8Z,11Z)) [Mitochondrial Inner Membrane]
5. Cytidine triphosphate + PA(16:0/20:3(5Z,8Z,11Z)) => Pyrophosphate + CDP-DG(16:0/20:3(5Z,8Z,11Z)); enzyme: Phosphatidate cytidylyltransferase (cdgs-1); EC 2.7.7.41
6. CDP-DG(16:0/20:3(5Z,8Z,11Z)) + Glycerol 3-phosphate => Cytidine monophosphate + PGP(16:0/20:3(5Z,8Z,11Z)); enzyme: CDP-diacylglycerol--glycerol-3-phosphate 3-phosphatidyltransferase (pgs-1); EC 2.7.8.5
7. Water + PGP(16:0/20:3(5Z,8Z,11Z)) => PG(16:0/20:3(5Z,8Z,11Z)) + Phosphate; enzyme: Uncharacterized protein (F13D11.3)
8. PG(16:0/20:3(5Z,8Z,11Z)) + CDP-DG(20:3(8Z,11Z,14Z)/20:5(5Z,8Z,11Z,14Z,17Z)) => Cytidine monophosphate + CL(16:0/20:3(5Z,8Z,11Z)/20:3(8Z,11Z,14Z)/20:5(5Z,8Z,11Z,14Z,17Z)); enzyme: Probable cardiolipin synthase (CMP-forming) (crls-1)

## Linked pathways
Glycolysis via Dihydroxyacetone phosphate

## Proteins
Probable glycerol-3-phosphate dehydrogenase 2 (gpdh-2, P34517); Probable cardiolipin synthase (CMP-forming) (crls-1, O01916); Uncharacterized protein (F13D11.3, Q19388); CDP-diacylglycerol--glycerol-3-phosphate 3-phosphatidyltransferase (pgs-1, Q9BL79); Phosphatidate cytidylyltransferase (cdgs-1, P53439); Putative 1-acyl-sn-glycerol-3-phosphate acyltransferase acl-1 (acl-1, Q93841); Probable glycerol-3-phosphate acyltransferase, mitochondrial (acl-6, Q22949)

## Metabolites
CDP-DG(16:0/20:3(5Z,8Z,11Z)); CDP-DG(20:3(8Z,11Z,14Z)/20:5(5Z,8Z,11Z,14Z,17Z)); CL(16:0/20:3(5Z,8Z,11Z)/20:3(8Z,11Z,14Z)/20:5(5Z,8Z,11Z,14Z,17Z)); Coenzyme A; Cytidine monophosphate; Cytidine triphosphate; Dihydroxyacetone phosphate; Glycerol 3-phosphate; Hydrogen Ion; LPA(16:0/0:0); Meadoyl-CoA; NAD; NADH; PA(16:0/20:3(5Z,8Z,11Z)); PG(16:0/20:3(5Z,8Z,11Z)); PGP(16:0/20:3(5Z,8Z,11Z)); Palmityl-CoA; Phosphate; Pyrophosphate; Water

## Summary
Cardiolipin (CL) is an important component of the inner mitochondrial membrane where it constitutes about 20% of the total lipid composition. It is essential for the optimal function of numerous enzymes that are involved in mitochondrial energy metabolism (Wikipedia). Cardiolipin biosynthesis occurs mainly in the mitochondria, but there also exists an alternative synthesis route for CDP-diacylglycerol that takes place in the endoplasmic reticulum. This second route may supplement this pathway. All membrane-localized enzymes are coloured dark green in the image. First, dihydroxyacetone phosphate (or glycerone phosphate) from glycolysis is used by the cytosolic enzyme glycerol-3-phosphate dehydrogenase [NAD(+)] to synthesize sn-glycerol 3-phosphate. Second, the mitochondrial outer membrane enzyme glycerol-3-phosphate acyltransferase esterifies an acyl-group to the sn-1 position of sn-glycerol 3-phosphate to form 1-acyl-sn-glycerol 3-phosphate (lysophosphatidic acid or LPA). Third, the enzyme 1-acyl-sn-glycerol-3-phosphate acyltransferase converts LPA into phosphatidic acid (PA or 1,2-diacyl-sn-glycerol 3-phosphate) by esterifying an acyl-group to the sn-2 position of the glycerol backbone. PA is then transferred to the inner mitochondrial membrane to continue cardiolipin synthesis. Fourth, magnesium-dependent phosphatidate cytidylyltransferase catalyzes the conversion of PA into CDP-diacylglycerol. Fifth, CDP-diacylglycerol--glycerol-3-phosphate 3-phosphatidyltransferase synthesizes phosphatidylglycerophosphate (PGP). Sixth, phosphatidylglycerophosphatase and protein-tyrosine phosphatase dephosphorylates PGP to form phosphatidylglycerol (PG). Last, cardiolipin synthase catalyzes the synthesis of cardiolipin by transferring a phosphatidyl group from a second CDP-diacylglycerol to PG.